359786.13 (emmamglass/PATHGENN): D-Arginine and D-ornithine metabolism
Organism: Staphylococcus aureus subsp. aureus JH9
3 reactions and 2 genes.
The model file names no subsystems; reactions are grouped by the subsystem or pathway that their identifiers have in BiGG, VMH, KEGG or MetaCyc, so a group may be only a fragment of its pathway.
The model names genes by KEGG entries, such as sau:SA1571. These are probably homologs, not this organism's own genes.

- D-Arginine + 2-Oxo acid <=> 2-Oxo-5-guanidinopentanoate + D-Amino acid in the cytosol. D-Arginine:2-oxoglutarate aminotransferase (EC 2.6.1.21), encoded by sau:SA1571.
- D-Ornithine + 2-Oxo acid <=> 2-Oxo-5-aminovalerate + D-Amino acid in the cytosol. D-Ornithine:2-oxoglutarate aminotransferase (EC 2.6.1.21), encoded by sau:SA1571.
- Ornithine <=> D-Ornithine in the cytosol. Ornithine Racemase (EC 5.1.1.10, 5.1.1.12, 5.1.1.9), encoded by sau:SA1980.

Genes: sau:SA1571, sau:SA1980